Glycolysis and Gluconeogenesis in Clostridium acetobutylicum ATCC 824
Subsystem of Clostridium acetobutylicum ATCC 824 SEED model (ModelSEED/ProjectNotebooks), a genome-scale metabolic model of Clostridium acetobutylicum ATCC 824. It holds 6 reactions and 8 genes.

1. D-Glyceraldehyde-3-phosphate:NAD+ oxidoreductase(phosphorylating) (rxn00781), EC 1.2.1.12
   NAD + Phosphate + Glyceraldehyde3-phosphate <=> NADH + 1,3-Bisphospho-D-glycerate  (cytosol)
   Genes: peg.875

2. ATP:3-phospho-D-glycerate 1-phosphotransferase (rxn01100), EC 2.7.2.3
   ATP + H+ + 3-Phosphoglycerate <=> ADP + 1,3-Bisphospho-D-glycerate  (cytosol)
   Genes: peg.876

3. 2-Phospho-D-glycerate 2,3-phosphomutase (rxn01106), EC 5.4.2.1
   2-Phospho-D-glycerate <=> 3-Phosphoglycerate  (cytosol)
   Genes: peg.2876 or peg.878

4. D-glyceraldehyde 3-phosphate:NADP+ oxidoreductase (rxn00779), EC 1.2.1.9
   H2O + NADP + Glyceraldehyde3-phosphate <=> NADPH + 2 H+ + 3-Phosphoglycerate  (cytosol)
   Genes: peg.3768

5. 2-Phospho-D-glycerate hydro-lyase (rxn00459), EC 4.2.1.11
   2-Phospho-D-glycerate <=> H2O + Phosphoenolpyruvate  (cytosol)
   Genes: peg.879

6. D-Fructose-1,6-bisphosphate 1-phosphohydrolase (rxn00549), EC 3.1.3.11
   H2O + D-fructose-1,6-bisphosphate => Phosphate + H+ + D-fructose-6-phosphate  (cytosol)
   Genes: peg.1251 or peg.1728